Biotin metabolism - Bacillus subtilis subsp. subtilis OH 131.1
KEGG pathway bsus00780
Organism: Bacillus subtilis subsp. subtilis OH 131.1 (Prokaryotes > Bacteria > Bacilli > Bacillus)
Genes are placed on KEGG's reference pathway by orthology. The organism may not use every step.
Class: Metabolism > Metabolism of cofactors and vitamins

Biotin (vitamin H or vitamin B7) is the essential cofactor of biotin-dependent carboxylases, such as pyruvate carboxylase and acetyl-CoA carboxylase. Mammals cannot synthesize biotin, while in bacteria, fungi, and plants it is synthesized from pimelate thioester through different pathways. In E. coli and many organisms, pimelate thioester is derived from malonyl-ACP. The pathway starts with the methylation to malonyl-ACP methyl ester, followed by the fatty acid chain elongation cycle to form pimeloyl-ACP methyl ester, which is then demethylated to form pimeloyl-ACP. Pimeloyl-ACP is converted to biotin through the final four steps in the biotin bicyclic ring assembly, which are conserved among biotin-producing organisms. In B. subtilis, biotin is derived from pimeloyl-ACP formed by oxidative cleavage of long-chain acyl-ACPs. Some bacteria synthesize biotin from pimeloyl-CoA derived from pimelate. Biotin is covalently attached to biotin-dependent carboxylase by biotin protein ligase, also known as holocarboxylase synthase in mammals, to form an active holocarboxylase. After degradation of the biotinylated carboxylase into biocytin, it is further degraded by biotinidase to release free biotin, which is recycled in holocarboxylase synthesis. Biotin is catabolized by beta-oxidation of the valeric acid side chain or oxidation of sulfur in the heterocyclic ring.

Biotin biosynthesis, pimeloyl-ACP/CoA => biotin (module M00123, complete in this genome):
Step 1: Pimeloyl-[acyl-carrier protein] => 8-Amino-7-oxononanoate. Pimeloyl-[acyl-carrier protein] + L-Alanine <=> 8-Amino-7-oxononanoate + Acyl-carrier protein + CO2 (R10124, EC 2.3.1.47). Catalysed by 8-amino-7-oxononanoate synthase: Q433_16390.
Step 2: New starting compound: Pimeloyl-CoA => 8-Amino-7-oxononanoate. Pimeloyl-CoA + L-Alanine <=> 8-Amino-7-oxononanoate + CoA + CO2 (R03210, EC 2.3.1.47). Catalysed by 8-amino-7-oxononanoate synthase: Q433_16390.
Step 3: 8-Amino-7-oxononanoate => 7,8-Diaminononanoate. Reaction R03231. No gene is listed for this step.
Alternative to step 3: 8-Amino-7-oxononanoate => 7,8-Diaminononanoate. L-Lysine + 8-Amino-7-oxononanoate <=> L-2-Aminoadipate 6-semialdehyde + 7,8-Diaminononanoate (R10699, EC 2.6.1.105). Catalysed by lysine---8-amino-7-oxononanoate aminotransferase: Q433_16395.
Step 4: 7,8-Diaminononanoate => Dethiobiotin. ATP + 7,8-Diaminononanoate + CO2 <=> ADP + Orthophosphate + Dethiobiotin (R03182, EC 6.3.3.3). Catalysed by dethiobiotin synthetase: Q433_16385.
Step 5: Dethiobiotin => Biotin. Dethiobiotin + Sulfur donor + 2 S-Adenosyl-L-methionine + 2 e- + 2 H+ <=> Biotin + 2 L-Methionine + 2 5'-Deoxyadenosine (R01078, EC 2.8.1.6). Catalysed by biotin synthase: Q433_16380.

Pimeloyl-ACP biosynthesis, BioC-BioH pathway, malonyl-ACP => pimeloyl-ACP (module M00572, partly present):
Step 1: Malonyl-[acyl-carrier protein] => Malonyl-[acp] methyl ester. Reaction R09543. No gene is listed for this step.
Step 2: Malonyl-[acp] methyl ester => 3-Ketoglutaryl-[acp] methyl ester. Malonyl-[acp] methyl ester + Malonyl-[acyl-carrier protein] <=> 3-Ketoglutaryl-[acp] methyl ester + CO2 + Acyl-carrier protein (R10115, EC 2.3.1.179). Catalysed by 3-oxoacyl-[acyl-carrier-protein] synthase II: Q433_06405.
Step 3: 3-Ketoglutaryl-[acp] methyl ester => 3-Hydroxyglutaryl-[acp] methyl ester. 3-Ketoglutaryl-[acp] methyl ester + NADPH + H+ <=> 3-Hydroxyglutaryl-[acp] methyl ester + NADP+ (R10116, EC 1.1.1.100). Catalysed by 3-oxoacyl-[acyl-carrier protein] reductase: Q433_09110, fabG (Q433_09600), Q433_14380, fabG (Q433_15955), Q433_18025.
Step 4: 3-Hydroxyglutaryl-[acp] methyl ester => Enoylglutaryl-[acp] methyl ester. 3-Hydroxyglutaryl-[acp] methyl ester <=> Enoylglutaryl-[acp] methyl ester + H2O (R10117, EC 4.2.1.59). Catalysed by 3-hydroxyacyl-[acyl-carrier-protein] dehydratase: Q433_02390, Q433_19960.
Step 5: Enoylglutaryl-[acp] methyl ester => Glutaryl-[acp] methyl ester. Enoylglutaryl-[acp] methyl ester + NADPH + H+ <=> Glutaryl-[acp] methyl ester + NADP+ (R10118, EC 1.3.1.10). Catalysed by enoyl-[acyl-carrier protein] reductase I: Q433_06620.
Step 6: Glutaryl-[acp] methyl ester => 3-Ketopimeloyl-[acp] methyl ester. Glutaryl-[acp] methyl ester + Malonyl-[acyl-carrier protein] <=> 3-Ketopimeloyl-[acp] methyl ester + CO2 + Acyl-carrier protein (R10119, EC 2.3.1.179). Catalysed by 3-oxoacyl-[acyl-carrier-protein] synthase II: Q433_06405.
Step 7: 3-Ketopimeloyl-[acp] methyl ester => 3-Hydroxypimeloyl-[acp] methyl ester. 3-Ketopimeloyl-[acp] methyl ester + NADPH + H+ <=> 3-Hydroxypimeloyl-[acp] methyl ester + NADP+ (R10120, EC 1.1.1.100). Catalysed by 3-oxoacyl-[acyl-carrier protein] reductase: Q433_09110, fabG, Q433_14380, Q433_18025.
Step 8: 3-Hydroxypimeloyl-[acp] methyl ester => Enoylpimeloyl-[acp] methyl ester. 3-Hydroxypimeloyl-[acp] methyl ester <=> Enoylpimeloyl-[acp] methyl ester + H2O (R10121, EC 4.2.1.59). Catalysed by 3-hydroxyacyl-[acyl-carrier-protein] dehydratase: Q433_02390, Q433_19960.
Step 9: Enoylpimeloyl-[acp] methyl ester => Pimeloyl-[acyl-carrier protein] methyl ester. Enoylpimeloyl-[acp] methyl ester + NADPH + H+ <=> Pimeloyl-[acyl-carrier protein] methyl ester + NADP+ (R10122, EC 1.3.1.10). Catalysed by enoyl-[acyl-carrier protein] reductase I: Q433_06620.
Step 10: Pimeloyl-[acyl-carrier protein] methyl ester => Pimeloyl-[acyl-carrier protein]. Reaction R09725. No gene is listed for this step.

Further reactions:
Pimelate => Pimeloyl-CoA. ATP + Pimelate + CoA <=> AMP + Diphosphate + Pimeloyl-CoA (R03209, EC 6.2.1.14). Catalysed by 6-carboxyhexanoate--CoA ligase: Q433_16400.
Long-chain acyl-[acyl-carrier protein] => Pimeloyl-[acyl-carrier protein]. Long-chain acyl-[acyl-carrier protein] + 2 Reduced flavodoxin + 3 Oxygen <=> Pimeloyl-[acyl-carrier protein] + n-Alkanal + 2 Oxidized flavodoxin + 3 H2O (R10123, EC 1.14.14.46). Catalysed by pimeloyl-[acyl-carrier protein] synthase: Q433_16375.
8-Amino-7-(carboxyamino)nonanoate => Dethiobiotin. 8-Amino-7-(carboxyamino)nonanoate + ATP <=> Dethiobiotin + ADP + Orthophosphate (R12934, EC 6.3.3.3). Catalysed by dethiobiotin synthetase: Q433_16385.
Biotin => Biotinyl-5'-AMP. ATP + Biotin <=> Diphosphate + Biotinyl-5'-AMP (R01074, EC 6.3.4.15). Catalysed by BirA family transcriptional regulator, biotin operon repressor / biotin---[acetyl-CoA-carboxylase] ligase: Q433_12230.
Biotinyl-5'-AMP => Holo-[carboxylase]. Biotinyl-5'-AMP + Apo-[carboxylase] <=> AMP + Holo-[carboxylase] (R05145, EC 6.3.4.15). Catalysed by BirA family transcriptional regulator, biotin operon repressor / biotin---[acetyl-CoA-carboxylase] ligase: Q433_12230.

Modules complete in this genome:
Biotin biosynthesis, pimeloyl-ACP/CoA => biotin (M00123)
Biotin biosynthesis, BioI pathway, long-chain-acyl-ACP => pimeloyl-ACP => biotin (M00573)
Biotin biosynthesis, BioW pathway, pimelate => pimeloyl-CoA => biotin (M00577)
